Geraniol degradation in Lactobacillus crispatus
Subsystem of Lactobacillus crispatus strain DISK12 (Tjmoutinho/Lactobacillus), a genome-scale metabolic model of Lactobacillus crispatus. It holds 3 reactions and 1 gene.
The model file names no subsystems; reactions are grouped by the subsystem or pathway that their identifiers have in BiGG, VMH, KEGG or MetaCyc, so a group may be only a fragment of its pathway.

reaction | equation | compartment | EC | gene rule | PMID
rxn07875 | H2O + NAD + Geranial ⇌ NADH + 2 H+ + Geranic acid | cytosol | 1.2.1.-, 1.2.1.86 | 47770_._138_._peg_._83 | -
rxn07876 | H2O + NAD + (R)-(+)-Citronellal ⇌ NADH + 2 H+ + Citronellate | cytosol | 1.2.1.- | 47770_._138_._peg_._83 | -
rxn07885 | H2O + NAD + (S)-(-)-Citronellal ⇌ NADH + 2 H+ + Citronellate | cytosol | 1.2.1.- | 47770_._138_._peg_._83 | -